# Nitrogen cycle - Mycobacterium tuberculosis variant bovis BCG Pasteur 1173P2
KEGG pathway mbb01310
Organism: Mycobacterium tuberculosis variant bovis BCG Pasteur 1173P2 (Prokaryotes > Bacteria > Actinomycetota > Mycobacterium)
Projected from a reference pathway through KEGG orthologs, so not all of it need apply to this organism.
Class: Pathway map

This map is essentially the same as map00910 Nitrogen metabolism, but an emphasis here is how chemical compounds are transformed as a biogeochemical cycle and how different microorganisms are involved in specific transformation processes represented by KEGG module M numbers. They include: nitrogen fixation of converting atmospheric nitrogen to ammonia by diazotrophs, such as Rhizobium and Klebsiella, nitrification or oxidation of ammonia to nitrite and nitrate by denitrifying bacteria, such as Nitrosospira, denitrification or reduction of nitrate ultimately to molecular nitrogen by denitrifying bacteria, such as Pseudomonas, dissimilatory nitrate reduction from nitrate to ammonia by many bacteria including Enterobacteria, and annamox or anaerobic ammonium oxidation for conversion of nitrite and ammonium ion directly to molecular nitrogen by certain Planctomycetota. In the nitrogen cycle, eukaryotes are involved only in the energy-consuming assimilatory nitrate reduction. More details of organism groups responsible for each transformation step can be viewed from Taxonomy mapping.

## Dissimilatory nitrate reduction, nitrate => ammonia (module M00530, complete in this genome)
Step 1: Nitrate => Nitrite. Nitrite + Acceptor + H2O <=> Nitrate + Reduced acceptor (R00798, EC 1.7.99.-). Catalysed by nitrate reductase / nitrite oxidoreductase, alpha subunit: narG (BCG_1223), narX (BCG_1775c); nitrate reductase / nitrite oxidoreductase, beta subunit: narH (BCG_1224); nitrate reductase gamma subunit: narI (BCG_1226). Alternatively: Nitrate + Hydroquinone <=> Nitrite + Quinone + H2O (R09497, EC 1.7.5.1). Catalysed by nitrate reductase / nitrite oxidoreductase, alpha subunit: narG, narX; nitrate reductase / nitrite oxidoreductase, beta subunit: narH; nitrate reductase gamma subunit: narI.
Step 2: Nitrite => Ammonia. Ammonia + 3 NAD+ + 2 H2O <=> Nitrite + 3 NADH + 3 H+ (R00787, EC 1.7.1.15). Catalysed by nitrite reductase (NADH) large subunit: nirB (BCG_0290); nitrite reductase (NADH) small subunit: nirD (BCG_0291).

## Modules complete in this genome
Dissimilatory nitrate reduction, nitrate => ammonia (M00530)
